Cardiolipin Biosynthesis CL(i-12:0/a-25:0/i-19:0/i-18:0)[rac] (SMP0551044)

Organism: Bos taurus
Category: Metabolite Pathway / Metabolic
Propagated by homology from SMP0372099

Summary:
Cardiolipin (CL) is an important component of the inner mitochondrial membrane where it constitutes about 20% of the total lipid composition. It is essential for the optimal function of numerous enzymes that are involved in mitochondrial energy metabolism (Wikipedia). Cardiolipin biosynthesis occurs mainly in the mitochondria, but there also exists an alternative synthesis route for CDP-diacylglycerol that takes place in the endoplasmic reticulum. This second route may supplement this pathway. All membrane-localized enzymes are coloured dark green in the image. First, dihydroxyacetone phosphate (or glycerone phosphate) from glycolysis is used by the cytosolic enzyme glycerol-3-phosphate dehydrogenase [NAD(+)] to synthesize sn-glycerol 3-phosphate. Second, the mitochondrial outer membrane enzyme glycerol-3-phosphate acyltransferase esterifies an acyl-group to the sn-1 position of sn-glycerol 3-phosphate to form 1-acyl-sn-glycerol 3-phosphate (lysophosphatidic acid or LPA). Third, the enzyme 1-acyl-sn-glycerol-3-phosphate acyltransferase converts LPA into phosphatidic acid (PA or 1,2-diacyl-sn-glycerol 3-phosphate) by esterifying an acyl-group to the sn-2 position of the glycerol backbone. PA is then transferred to the inner mitochondrial membrane to continue cardiolipin synthesis. Fourth, magnesium-dependent phosphatidate cytidylyltransferase catalyzes the conversion of PA into CDP-diacylglycerol. Fifth, CDP-diacylglycerol--glycerol-3-phosphate 3-phosphatidyltransferase synthesizes phosphatidylglycerophosphate (PGP). Sixth, phosphatidylglycerophosphatase and protein-tyrosine phosphatase dephosphorylates PGP to form phosphatidylglycerol (PG). Last, cardiolipin synthase catalyzes the synthesis of cardiolipin by transferring a phosphatidyl group from a second CDP-diacylglycerol to PG. It requires a divalent metal cation cofactor.

Proteins:
Glycerol-3-phosphate dehydrogenase [NAD(+)], cytoplasmic (GPD1, Q5EA88); Glycerol-3-phosphate dehydrogenase [NAD(+)], cytoplasmic (GPD1, Q2HJE6); Phosphatidate cytidylyltransferase 2 (CDS2, A0JNC1); CDP-diacylglycerol--glycerol-3-phosphate 3-phosphatidyltransferase, mitochondrial (PGS1, Q2KJ28); Glycerol-3-phosphate acyltransferase; 1-Acyl-sn-glycerol-3-phosphate acyltransferase epsilon; Phosphatidylglycerophosphatase and protein-tyrosine phosphatase 1; Cardiolipin synthase

Genes in the diagram:
GPAM, AGPAT4, PTPMT1, CRLS1

Metabolites:
Anteisopentacosanoyl-CoA; CDP-DG(i-12:0/a-25:0); CDP-DG(i-19:0/i-18:0); Coenzyme A; Cytidine monophosphate; Cytidine triphosphate; Dihydroxyacetone phosphate; Glycerol 3-phosphate; Hydrogen Ion; Isododecanoyl-CoA; LysoPA(i-12:0/0:0); NAD; NADH; PA(i-12:0/a-25:0); PG(16:0/16:0); PGP(i-12:0/a-25:0); Phosphate; Pyrophosphate; Water

Reactions among these elements:
1. Dihydroxyacetone phosphate + NADH => Glycerol 3-phosphate + NAD; catalysed by Glycerol-3-phosphate dehydrogenase [NAD(+)], cytoplasmic (GPD1)
2. Isododecanoyl-CoA + Glycerol 3-phosphate => Coenzyme A + LysoPA(i-12:0/0:0); catalysed by Glycerol-3-phosphate acyltransferase
3. LysoPA(i-12:0/0:0) + Anteisopentacosanoyl-CoA => PA(i-12:0/a-25:0) + Coenzyme A; catalysed by 1-Acyl-sn-glycerol-3-phosphate acyltransferase epsilon
4. Cytidine triphosphate + PA(i-12:0/a-25:0) => Pyrophosphate + CDP-DG(i-12:0/a-25:0); catalysed by Phosphatidate cytidylyltransferase 2
5. CDP-DG(i-12:0/a-25:0) + Glycerol 3-phosphate => PGP(i-12:0/a-25:0) + Cytidine monophosphate; catalysed by CDP-diacylglycerol--glycerol-3-phosphate 3-phosphatidyltransferase, mitochondrial

References:
PMID 16305752, PMID 16276094, PMID 19393038